Anaplerotic Reactions in an organism or community that the file does not name
Subsystem of 793 (emmaatlls/git_repository_emma), a genome-scale metabolic model of an organism or community that the file does not name. It holds 7 reactions and 10 genes.
The model file names no subsystems; reactions are grouped by the subsystem or pathway that their identifiers have in BiGG, VMH, KEGG or MetaCyc, so a group may be only a fragment of its pathway.

1. Isocitrate lyase (ICL), EC 4.1.3.1
   Isocitrate -> Glyoxylate + Succinate  (cytosol)
   Genes: COIDJP_03196

2. Malate synthase (MALS), EC 2.3.3.9
   Acetyl-CoA + Glyoxylate + H2O -> CoA + H+ + L-Malate  (cytosol)
   Genes: COIDJP_05834

3. Malic enzyme (NADP) (ME2), EC 1.1.1.40
   L-Malate + NADP+ -> CO2 + NADPH + Pyruvate  (cytosol)
   Genes: COIDJP_04964

4. Inorganic diphosphatase (PPA), EC 3.6.1.1
   H2O + Diphosphate -> H+ + 2 Phosphate  (cytosol)
   Genes: COIDJP_03134 or COIDJP_03320 or COIDJP_04133 or COIDJP_05562 or COIDJP_06039

5. Inorganic triphosphatase (PPA2), EC 3.6.1.25
   H2O + Inorganic triphosphate -> H+ + Phosphate + Diphosphate  (cytosol)
   Genes: COIDJP_03134 or COIDJP_03320 or COIDJP_05562

6. Phosphoenolpyruvate carboxylase (PPC), EC 4.1.1.31
   CO2 + H2O + Phosphoenolpyruvate -> H+ + Oxaloacetate + Phosphate  (cytosol)
   Genes: COIDJP_04194

7. Phosphoenolpyruvate carboxykinase (PPCK), EC 4.1.1.49
   ATP + Oxaloacetate -> ADP + CO2 + Phosphoenolpyruvate  (cytosol)
   Genes: COIDJP_05122

Genes: COIDJP_03196, COIDJP_05834, COIDJP_04964, COIDJP_03134, COIDJP_03320, COIDJP_04133, COIDJP_05562, COIDJP_06039, COIDJP_04194, COIDJP_05122